Pathway: Mismatch repair - Dokdonia sp. Dokd-P16
KEGG pathway dod03430
Organism: Dokdonia sp. Dokd-P16 (Prokaryotes > Bacteria > Bacteroidota > Dokdonia)
Derived from the reference map by orthology, which does not show that the pathway is active here.
Class: Genetic Information Processing > Replication and repair

DNA mismatch repair (MMR) is a highly conserved biological pathway that plays a key role in maintaining genomic stability. MMR corrects DNA mismatches generated during DNA replication, thereby preventing mutations from becoming permanent in dividing cells. MMR also suppresses homologous recombination and was recently shown to play a role in DNA damage signaling. Defects in MMR are associated with genome-wide instability, predisposition to certain types of cancer including HNPCC, resistance to certain chemotherapeutic agents, and abnormalities in meiosis and sterility in mammalian systems. The Escherichia coli MMR pathway has been extensively studied and is well characterized. In E. coli, the mismatch-activated MutS-MutL-ATP complex licenses MutH to incise the nearest unmethylated GATC sequence. UvrD and an exonuclease generate a gap. This gap is filled by pol III and DNA ligase. The GATC sites are then methylated by Dam. Several human MMR proteins have been identified based on their homology to E. coli MMR proteins. These include human homologs of MutS and MutL. Although E. coli MutS and MutL proteins are homodimers, human MutS and MutL homologs are heterodimers. The role of hemimethylated dGATC sites as a signal for strand discrimination is not conserved from E. coli to human. Human MMR is presumed to be nick-directed in vivo, and is thought to discriminate daughter and template strands using a strand-specific nick.

## Genes
DCS32_07990: DNA mismatch repair protein MutS [K03555]
DCS32_14775: DNA mismatch repair protein MutS [K07456]
mutL (DCS32_09745): DNA mismatch repair endonuclease MutL [K03572]
DCS32_15930: ATP-dependent helicase [K03657; EC 5.6.2.4]
DCS32_11925: ATP-dependent DNA helicase [K03657; EC 5.6.2.4]
recJ (DCS32_06580): single-stranded-DNA-specific exonuclease RecJ [K07462; EC 3.1.-.-]
DCS32_05040: single-stranded DNA-binding protein [K03111]
DCS32_15375: single-stranded DNA-binding protein [K03111]
DCS32_07490: single-stranded DNA-binding protein [K03111]
DCS32_15405: DNA polymerase III subunit alpha [K02337; EC 2.7.7.7]
DCS32_07750: DNA polymerase III subunit alpha [K02337; EC 2.7.7.7]
dnaN (DCS32_12785): DNA polymerase III subunit beta [K02338; EC 2.7.7.7]
DCS32_12980: DNA polymerase III subunit gamma/tau [K02343; EC 2.7.7.7]
holA (DCS32_11970): DNA polymerase III subunit delta [K02340; EC 2.7.7.7]
DCS32_06095: DNA polymerase III subunit delta' [K02341; EC 2.7.7.7]
DCS32_13735: DNA polymerase III subunit epsilon [K02342; EC 2.7.7.7]
DCS32_10020: exonuclease [K02342; EC 2.7.7.7]
DCS32_10075: DNA polymerase III subunit epsilon [K02342; EC 2.7.7.7]
DCS32_07250: 3'-5' exonuclease [K02342; EC 2.7.7.7]
DCS32_15925: hypothetical protein [K02342; EC 2.7.7.7]
DCS32_09920: DNA ligase (NAD(+)) LigA [K01972; EC 6.5.1.2]
